One subsystem of 33038.0 (lanl/friendlyNets), a genome-scale metabolic model of Mediterraneibacter gnavus: 4 reactions and 4 genes.
The model file names no subsystems; reactions are grouped by the subsystem or pathway that their identifiers have in BiGG, VMH, KEGG or MetaCyc, so a group may be only a fragment of its pathway.

1. ammonium-hydroxide:NADP+ oxidoreductase, EC 1.6.6.-, 1.7.1.15, 1.7.1.4
   Nitrite + 3 NADH + 5 H+ → 2 H2O + 3 NAD + NH3  (cytosol)
   Genes: QRT30418.1 or QRT30417.1

2. ammonia:NAD+ oxidoreductase, EC 1.7.1.10, 1.7.99.1
   H2O + NAD + NH3 ⇌ Hydroxylamine + NADH + 2 H+  (cytosol)
   Genes: QRT29942.1 or QRT31150.1

3. Nitrite reductase (NAD(P)H), EC 1.7.1.4
   3 NADPH + 5 H+ + Nitrite → 2 H2O + 3 NADP + NH3  (cytosol)
   Genes: QRT30418.1 or QRT30417.1

4. carbamate hydro-lyase, EC 3.5.1.110, 4.2.1.104
   Carbamate + 2 H+ → CO2 + NH3  (cytosol)

Genes: QRT30418.1, QRT30417.1, QRT29942.1, QRT31150.1

Subsystem: Nitrogen metabolism